Cardiolipin Biosynthesis CL(10:0/i-21:0/a-25:0/a-25:0) (SMP0605959)

Organism: Rattus norvegicus
Category: Metabolite Pathway / Metabolic
Propagated by homology from SMP0182373

Summary
Cardiolipin (CL) is an important component of the inner mitochondrial membrane where it constitutes about 20% of the total lipid composition. It is essential for the optimal function of numerous enzymes that are involved in mitochondrial energy metabolism (Wikipedia). Cardiolipin biosynthesis occurs mainly in the mitochondria, but there also exists an alternative synthesis route for CDP-diacylglycerol that takes place in the endoplasmic reticulum. This second route may supplement this pathway. All membrane-localized enzymes are coloured dark green in the image. First, dihydroxyacetone phosphate (or glycerone phosphate) from glycolysis is used by the cytosolic enzyme glycerol-3-phosphate dehydrogenase [NAD(+)] to synthesize sn-glycerol 3-phosphate. Second, the mitochondrial outer membrane enzyme glycerol-3-phosphate acyltransferase esterifies an acyl-group to the sn-1 position of sn-glycerol 3-phosphate to form 1-acyl-sn-glycerol 3-phosphate (lysophosphatidic acid or LPA). Third, the enzyme 1-acyl-sn-glycerol-3-phosphate acyltransferase converts LPA into phosphatidic acid (PA or 1,2-diacyl-sn-glycerol 3-phosphate) by esterifying an acyl-group to the sn-2 position of the glycerol backbone. PA is then transferred to the inner mitochondrial membrane to continue cardiolipin synthesis. Fourth, magnesium-dependent phosphatidate cytidylyltransferase catalyzes the conversion of PA into CDP-diacylglycerol. Fifth, CDP-diacylglycerol--glycerol-3-phosphate 3-phosphatidyltransferase synthesizes phosphatidylglycerophosphate (PGP). Sixth, phosphatidylglycerophosphatase and protein-tyrosine phosphatase dephosphorylates PGP to form phosphatidylglycerol (PG). Last, cardiolipin synthase catalyzes the synthesis of cardiolipin by transferring a phosphatidyl group from a second CDP-diacylglycerol to PG. It requires a divalent metal cation cofactor.

References
PMID 15057822, PMID 22673903, PMID 15489334, PMID 15632090